A. niger genome-scale model (spabinger/memosys): 4-aminobutyrate (GABA) shunt
Organism: Saccharomyces cerevisiae
3 reactions.

1. Glutamate decarboxylase (r83), EC 4.1.1.15
   L-Glutamate => CO2 + 4-Aminobutanoate  (mitochondrion)

2. 4-Aminobutyrate transaminase (r84), EC 2.6.1.19
   2-Oxoglutarate + 4-Aminobutanoate => L-Glutamate + Succinate-semialdehyde  (mitochondrion)

3. Succinate-semialdehyde dehydrogenase (NAD(P)+) (r85), EC 1.2.1.16
   H2O + NAD+ + Succinate-semialdehyde => NADH + Succinate  (mitochondrion)